platensimycin biosynthesis in an organism or community that the file does not name
Subsystem of GCA_000828055.2 (dienerlab/2026_strain_course), a genome-scale metabolic model of an organism or community that the file does not name. It holds 62 reactions and 18 genes.

- ATP + L-Aspartate <=> ADP + 4-Phospho-L-aspartate in the cytosol. ATP:L-aspartate 4-phosphotransferase (EC 2.7.2.4), encoded by CP010523_2_4378 or CP010523_2_4824 or CP010523_2_4977.
- Phosphate + NADP + L-Aspartate4-semialdehyde <=> H+ + NADPH + 4-Phospho-L-aspartate in the cytosol. L-Aspartate-4-semialdehyde:NADP+ oxidoreductase (phosphorylating) (EC 1.2.1.11), encoded by CP010523_2_1402 or CP010523_2_2455 or CP010523_2_310.
- CoA + 3-Oxoadipyl-CoA => Acetyl-CoA + Succinyl-CoA in the cytosol. Succinyl-CoA:acetyl-CoA C-acyltransferase (EC 2.3.1.16, 2.3.1.9), encoded by CP010523_2_1381 or CP010523_2_2150 or CP010523_2_2710 or CP010523_2_2763 or CP010523_2_2782 or CP010523_2_4885 or CP010523_2_843.
- Acetyl-CoA + Propionyl-CoA <=> CoA + 2-Methylacetoacetyl-CoA in the cytosol. acetyl-CoA:propanoyl-CoA 2-C-acetyltransferase (EC 2.3.1.16, 2.3.1.9), encoded by CP010523_2_1381 or CP010523_2_2150 or CP010523_2_2710 or CP010523_2_2763 or CP010523_2_2782 or CP010523_2_4885 or CP010523_2_843.
- Acetyl-CoA + Butyryl-CoA <=> CoA + 3-Oxohexanoyl-CoA in the cytosol. butanoyl-CoA:acetyl-CoA C-butanoyltransferase (EC 2.3.1.16, 2.3.1.9), encoded by CP010523_2_1381 or CP010523_2_2150 or CP010523_2_2710 or CP010523_2_2763 or CP010523_2_2782 or CP010523_2_4885 or CP010523_2_843.
- NAD + (S)-Hydroxyhexanoyl-CoA <=> H+ + NADH + 3-Oxohexanoyl-CoA in the cytosol. (S)-Hydroxyhexanoyl-CoA:NAD+ oxidoreductase (EC 1.1.1.35), encoded by CP010523_2_1382 or CP010523_2_2784 or CP010523_2_4884.
- Acetyl-CoA + Octanoyl-CoA <=> CoA + 3-Oxodecanoyl-CoA in the cytosol. Octanoyl-CoA:acetyl-CoA C-acyltransferase (EC 2.3.1.16, 2.3.1.9), encoded by CP010523_2_1381 or CP010523_2_2150 or CP010523_2_2710 or CP010523_2_2763 or CP010523_2_2782 or CP010523_2_4885 or CP010523_2_843.
- NAD + (S)-Hydroxydecanoyl-CoA <=> H+ + NADH + 3-Oxodecanoyl-CoA in the cytosol. (S)-Hydroxydecanoyl-CoA:NAD+ oxidoreductase (EC 1.1.1.35), encoded by CP010523_2_1382 or CP010523_2_2784 or CP010523_2_4884.
- Acetyl-CoA + Myristoyl-CoA <=> CoA + 3-Oxopalmitoyl-CoA in the cytosol. myristoyl-CoA:acetylCoA C-myristoyltransferase (EC 2.3.1.16, 2.3.1.9), encoded by CP010523_2_1381 or CP010523_2_2150 or CP010523_2_2710 or CP010523_2_2763 or CP010523_2_2782 or CP010523_2_4885 or CP010523_2_843.
- NAD + (S)-3-Hydroxyhexadecanoyl-CoA <=> H+ + NADH + 3-Oxopalmitoyl-CoA in the cytosol. (S)-3-Hydroxyhexadecanoyl-CoA:NAD+ oxidoreductase (EC 1.1.1.35), encoded by CP010523_2_1382 or CP010523_2_2784 or CP010523_2_4884.
- Acetyl-CoA + Decanoyl-CoA <=> CoA + 3-Oxododecanoyl-CoA in the cytosol. Decanoyl-CoA:acetyl-CoA C-acyltransferase (EC 2.3.1.16, 2.3.1.9), encoded by CP010523_2_1381 or CP010523_2_2150 or CP010523_2_2710 or CP010523_2_2763 or CP010523_2_2782 or CP010523_2_4885 or CP010523_2_843.
- NAD + (S)-3-Hydroxydodecanoyl-CoA <=> H+ + NADH + 3-Oxododecanoyl-CoA in the cytosol. (S)-3-Hydroxydodecanoyl-CoA:NAD+ oxidoreductase (EC 1.1.1.35), encoded by CP010523_2_1382 or CP010523_2_2784 or CP010523_2_4884.
- Acetyl-CoA + Hexanoyl-CoA <=> CoA + 3-Oxooctanoyl-CoA in the cytosol. Hexanoyl-CoA:acetyl-CoA C-acyltransferase (EC 2.3.1.16, 2.3.1.9), encoded by CP010523_2_1381 or CP010523_2_2150 or CP010523_2_2710 or CP010523_2_2763 or CP010523_2_2782 or CP010523_2_4885 or CP010523_2_843.
- NAD + (S)-Hydroxyoctanoyl-CoA <=> H+ + NADH + 3-Oxooctanoyl-CoA in the cytosol. (S)-Hydroxyoctanoyl-CoA:NAD+ oxidoreductase (EC 1.1.1.35), encoded by CP010523_2_1382 or CP010523_2_2784 or CP010523_2_4884.
- CoA + Benzoyl acetyl-CoA <=> H+ + Acetyl-CoA + Benzoyl-CoA in the cytosol. rxn03796 (EC 2.3.1.16, 2.3.1.9), encoded by CP010523_2_1381 or CP010523_2_2150 or CP010523_2_2710 or CP010523_2_2763 or CP010523_2_2782 or CP010523_2_4885 or CP010523_2_843.
- Acetyl-CoA + Acyl-CoA <=> CoA + 3-Oxoacyl-CoA in the cytosol. Acyl-CoA:acetyl-CoA C-acyltransferase (EC 2.3.1.16, 2.3.1.9), encoded by CP010523_2_1381 or CP010523_2_2150 or CP010523_2_2710 or CP010523_2_2763 or CP010523_2_2782 or CP010523_2_4885 or CP010523_2_843.
- NAD + (S)-3-Hydroxyacyl-CoA <=> H+ + NADH + 3-Oxoacyl-CoA in the cytosol. (3S)-3-Hydroxyacyl-CoA:NAD+ oxidoreductase (EC 1.1.1.35), encoded by CP010523_2_1382 or CP010523_2_2784 or CP010523_2_4884.
- Acetyl-CoA + Lauroyl-CoA <=> CoA + 3-Oxotetradecanoyl-CoA in the cytosol. Lauroyl-CoA:acetyl-CoA C-acyltransferase (EC 2.3.1.16, 2.3.1.9), encoded by CP010523_2_1381 or CP010523_2_2150 or CP010523_2_2710 or CP010523_2_2763 or CP010523_2_2782 or CP010523_2_4885 or CP010523_2_843.
- H+ + NADH + 3-Oxotetradecanoyl-CoA => NAD + (S)-3-Hydroxytetradecanoyl-CoA in the cytosol. (S)-3-Hydroxytetradecanoyl-CoA:NAD+ oxidoreductase (EC 1.1.1.35), encoded by CP010523_2_1382 or CP010523_2_2784 or CP010523_2_4884.
- (S)-3-Hydroxytetradecanoyl-CoA <=> H2O + (2E)-Tetradecenoyl-CoA in the cytosol. (S)-3-Hydroxytetradecanoyl-CoA hydro-lyase (EC 4.2.1.17), encoded by CP010523_2_1382 or CP010523_2_2785 or CP010523_2_2786 or CP010523_2_4884.
- Acetyl-CoA + OPC6-CoA <=> CoA + 3-Oxo-OPC8-CoA in the cytosol. rxn07681 (EC 2.3.1.16, 2.3.1.9), encoded by CP010523_2_1381 or CP010523_2_2150 or CP010523_2_2710 or CP010523_2_2763 or CP010523_2_2782 or CP010523_2_4885 or CP010523_2_843.
- NAD + 3-Hydroxy-OPC8-CoA <=> H+ + NADH + 3-Oxo-OPC8-CoA in the cytosol. rxn07680 (EC 1.1.1.35), encoded by CP010523_2_1382 or CP010523_2_2784 or CP010523_2_4884.
- Acetyl-CoA + OPC4-CoA <=> CoA + 3-Oxo-OPC6-CoA in the cytosol. rxn07685 (EC 2.3.1.16, 2.3.1.9), encoded by CP010523_2_1381 or CP010523_2_2150 or CP010523_2_2710 or CP010523_2_2763 or CP010523_2_2782 or CP010523_2_4885 or CP010523_2_843.
- NAD + 3-Hydroxy-OPC6-CoA <=> H+ + NADH + 3-Oxo-OPC6-CoA in the cytosol. rxn07684 (EC 1.1.1.35), encoded by CP010523_2_1382 or CP010523_2_2784 or CP010523_2_4884.
- Acetyl-CoA + (+)-7-Isojasmonic acid CoA <=> CoA + 3-Oxo-OPC4-CoA in the cytosol. rxn07689 (EC 2.3.1.16, 2.3.1.9), encoded by CP010523_2_1381 or CP010523_2_2150 or CP010523_2_2710 or CP010523_2_2763 or CP010523_2_2782 or CP010523_2_4885 or CP010523_2_843.
- NAD + 3-Hydroxy-OPC4-CoA <=> H+ + NADH + 3-Oxo-OPC4-CoA in the cytosol. rxn07688 (EC 1.1.1.35), encoded by CP010523_2_1382 or CP010523_2_2784 or CP010523_2_4884.
- Acetyl-CoA + (4Z,7Z,10Z,13Z,16Z,19Z)-Docosahexaenoyl-CoA <=> CoA + (6Z,9Z,12Z,15Z,18Z,21Z)-3-Oxotetracosahexa-6,9,12,15,18,21-enoyl-CoA in the cytosol. rxn07727 (EC 2.3.1.16, 2.3.1.9), encoded by CP010523_2_1381 or CP010523_2_2150 or CP010523_2_2710 or CP010523_2_2763 or CP010523_2_2782 or CP010523_2_4885 or CP010523_2_843.
- Acetyl-CoA + (4Z,7Z,10Z,13Z,16Z)-Docosapentaenoyl-CoA <=> CoA + (6Z,9Z,12Z,15Z,18Z)-3-Oxotetracosapenta-6,9,12,15,18-enoyl-CoA in the cytosol. rxn07743 (EC 2.3.1.16, 2.3.1.9), encoded by CP010523_2_1381 or CP010523_2_2150 or CP010523_2_2710 or CP010523_2_2763 or CP010523_2_2782 or CP010523_2_4885 or CP010523_2_843.
- CoA + 7-Methyl-3-oxo-6-octenoyl-CoA <=> Acetyl-CoA + 5-Methylhex-4-enoyl-CoA in the cytosol. 7-methyl-3-oxo-6-octenoyl-CoA:acetyl-CoA C-acyltransferase (EC 2.3.1.16, 2.3.1.9), encoded by CP010523_2_1381 or CP010523_2_2150 or CP010523_2_2710 or CP010523_2_2763 or CP010523_2_2782 or CP010523_2_4885 or CP010523_2_843.
- CoA + 5-Methyl-3-oxo-4-hexenoyl-CoA <=> H+ + Acetyl-CoA + Dimethylacryloyl-CoA in the cytosol. 3-methylcrotonyl-CoA:acetyl-CoA C-acyltransferase (EC 2.3.1.16, 2.3.1.9), encoded by CP010523_2_1381 or CP010523_2_2150 or CP010523_2_2710 or CP010523_2_2763 or CP010523_2_2782 or CP010523_2_4885 or CP010523_2_843.
- 3-Hydroxyisovaleryl-CoA <=> H2O + H+ + Dimethylacryloyl-CoA in the cytosol. 3-Hydroxyisopentyl-CoA hydro-lyase (EC 4.2.1.17), encoded by CP010523_2_1382 or CP010523_2_2785 or CP010523_2_2786 or CP010523_2_4884.
- NAD + (S)-3-Hydroxybutyryl-CoA <=> H+ + NADH + Acetoacetyl-CoA in the cytosol. (S)-3-Hydroxybutanoyl-CoA:NAD+ oxidoreductase (EC 1.1.1.35), encoded by CP010523_2_1382 or CP010523_2_2784 or CP010523_2_4884.
- 3-Hydroxypropanoyl-CoA <=> H2O + Acrylyl-CoA in the cytosol. 3-Hydroxypropionyl-CoA hydro-lyase (EC 4.2.1.17), encoded by CP010523_2_1382 or CP010523_2_2785 or CP010523_2_2786 or CP010523_2_4884.
- (S)-3-Hydroxydodecanoyl-CoA <=> H2O + (2E)-Dodecenoyl-CoA in the cytosol. (S)-3-Hydroxydodecanoyl-CoA hydro-lyase (EC 4.2.1.17), encoded by CP010523_2_1382 or CP010523_2_2785 or CP010523_2_2786 or CP010523_2_4884.
- 2-methyl-3-hydroxy-butyryl-CoA <=> H2O + Tiglyl-CoA in the cytosol. (2S,3S)-3-Hydroxy-2-methylbutanoyl-CoA hydro-liase (EC 4.2.1.17), encoded by CP010523_2_1382 or CP010523_2_2785 or CP010523_2_2786 or CP010523_2_4884.
- H2O + H+ + Tiglyl-CoA <=> 3-Hydroxy-2-methyl-butyryl-CoA in the cytosol. Enoyl-CoA-hydratase-1 (EC 4.2.1.17), encoded by CP010523_2_1382 or CP010523_2_2785 or CP010523_2_2786 or CP010523_2_4884.
- H2O + Methacrylyl-CoA <=> (S)-3-Hydroxyisobutyryl-CoA in the cytosol. (S)-3-Hydroxyisobutyryl-CoA hydro-lyase (EC 4.2.1.17), encoded by CP010523_2_1382 or CP010523_2_2785 or CP010523_2_2786 or CP010523_2_4884.
- (S)-3-Hydroxyhexadecanoyl-CoA <=> H2O + (2E)-Hexadecenoyl-CoA in the cytosol. (S)-3-Hydroxyhexadecanoyl-CoA hydro-lyase (EC 4.2.1.17), encoded by CP010523_2_1382 or CP010523_2_2785 or CP010523_2_2786 or CP010523_2_4884.
- (S)-Hydroxydecanoyl-CoA <=> H2O + (2E)-Decenoyl-CoA in the cytosol. (S)-Hydroxydecanoyl-CoA hydro-lyase (EC 4.2.1.17), encoded by CP010523_2_1382 or CP010523_2_2785 or CP010523_2_2786 or CP010523_2_4884.
- (S)-Hydroxyoctanoyl-CoA <=> H2O + (2E)-Octenoyl-CoA in the cytosol. (S)-Hydroxyoctanoyl-CoA hydro-lyase (EC 4.2.1.17), encoded by CP010523_2_1382 or CP010523_2_2785 or CP010523_2_2786 or CP010523_2_4884.
- (S)-Hydroxyhexanoyl-CoA <=> H2O + (2E)-Hexenoyl-CoA in the cytosol. (S)-Hydroxyhexanoyl-CoA hydro-lyase (EC 4.2.1.17), encoded by CP010523_2_1382 or CP010523_2_2785 or CP010523_2_2786 or CP010523_2_4884.
- NAD + 3alpha,7alpha,24-Trihydroxy-5beta-cholestanoyl-CoA <=> H+ + NADH + 3alpha,7alpha-Dihydroxy-5beta-24-oxocholestanoyl-CoA in the cytosol. 3alpha,7alpha,24-trihydroxy-5beta-cholestanoyl-CoA:NAD+ oxidoreductase (EC 1.1.1.35), encoded by CP010523_2_1382 or CP010523_2_2784 or CP010523_2_4884.
- CoA + 3alpha,7alpha-Dihydroxy-5beta-24-oxocholestanoyl-CoA => Propionyl-CoA + Chenodeoxyglycocholoyl-CoA in the cytosol. acetyl-CoA C-acyltransferase, putative / 3-ketoacyl-CoA thiolase, putative (EC 2.3.1.16, 2.3.1.9), encoded by CP010523_2_1381 or CP010523_2_2150 or CP010523_2_2710 or CP010523_2_2763 or CP010523_2_2782 or CP010523_2_4885 or CP010523_2_843.
- NAD + 3alpha,7alpha,12alpha,24-Tetrahydroxy-5beta-cholestanoyl-CoA <=> H+ + NADH + 3alpha,7alpha,12alpha-Trihydroxy-5beta-24-oxocholestanoyl-CoA in the cytosol. 3alpha,7alpha,12alpha,24-tetrahydroxy-5beta-cholestanoyl-CoA:NAD+ oxidoreductase (EC 1.1.1.35), encoded by CP010523_2_1382 or CP010523_2_2784 or CP010523_2_4884.
- NAD + (24R,25R)-3alpha,7alpha,12alpha,24-Tetrahydroxy-5beta-cholestan-26- oyl-CoA <=> H+ + NADH + 3alpha,7alpha,12alpha-Trihydroxy-5beta-24-oxocholestanoyl-CoA in the cytosol. 3alpha,7alpha,12alpha,24-tetrahydroxy-5beta-cholestanoyl-CoA:NAD+ oxidoreductase (EC 1.1.1.35), encoded by CP010523_2_1382 or CP010523_2_2784 or CP010523_2_4884.
- NAD + (Hydroxymethylphenyl)succinyl-CoA <=> H+ + NADH + Benzoylsuccinyl-CoA in the cytosol. (3S)-3-Hydroxyacyl-CoA:NAD+ oxidoreductase (EC 1.1.1.35), encoded by CP010523_2_1382 or CP010523_2_2784 or CP010523_2_4884.
- H2O + cis-2-Methyl-5-isopropylhexa-2,5-dienoyl-CoA <=> 3-Hydroxy-2,6-dimethyl-5-methylene-heptanoyl-CoA in the cytosol. cis-2-Methyl-5-isopropylhexa-2,5-dienoyl-CoA hydro-lyase (EC 4.2.1.17), encoded by CP010523_2_1382 or CP010523_2_2785 or CP010523_2_2786 or CP010523_2_4884.
- H2O + trans-2-Methyl-5-isopropylhexa-2,5-dienoyl-CoA <=> 3-Hydroxy-2,6-dimethyl-5-methylene-heptanoyl-CoA in the cytosol. trans-2-Methyl-5-isopropylhexa-2,5-dienoyl-CoA hydro-lyase (EC 4.2.1.17), encoded by CP010523_2_1382 or CP010523_2_2785 or CP010523_2_2786 or CP010523_2_4884.
- H+ + NADH + 3-Oxoadipyl-CoA => NAD + (3S)-3-Hydroxyadipyl-CoA in the cytosol. (S)-3-hydroxyacyl-CoA:NAD+ oxidoreductase (EC 1.1.1.35), encoded by CP010523_2_1382 or CP010523_2_2784 or CP010523_2_4884.
- H2O + 5-Carboxy-2-pentenoyl-CoA <=> H+ + (3S)-3-Hydroxyadipyl-CoA in the cytosol. (3S)-3-hydroxyacyl-CoA hydro-lyase (EC 4.2.1.17), encoded by CP010523_2_1382 or CP010523_2_2785 or CP010523_2_2786 or CP010523_2_4884.
- (S)-3-Hydroxyacyl-CoA <=> H2O + trans-2-Enoyl-CoA in the cytosol. (3S)-3-Hydroxyacyl-CoA hydro-lyase (EC 4.2.1.17), encoded by CP010523_2_1382 or CP010523_2_2785 or CP010523_2_2786 or CP010523_2_4884.
- (R)-3-Hydroxyacyl-CoA <=> H2O + cis-2,3-Dehydroacyl-CoA in the cytosol. (3R)-3-Hydroxyacyl-CoA hydro-lyase (EC 4.2.1.17), encoded by CP010523_2_1382 or CP010523_2_2785 or CP010523_2_2786 or CP010523_2_4884.
- 3-Hydroxy-OPC8-CoA <=> H2O + trans-2-Enoyl-OPC8-CoA in the cytosol. rxn07679 (EC 4.2.1.17), encoded by CP010523_2_1382 or CP010523_2_2785 or CP010523_2_2786 or CP010523_2_4884.
- 3-Hydroxy-OPC6-CoA <=> H2O + trans-2-Enoyl-OPC6-CoA in the cytosol. rxn07683 (EC 4.2.1.17), encoded by CP010523_2_1382 or CP010523_2_2785 or CP010523_2_2786 or CP010523_2_4884.
- 3-Hydroxy-OPC4-CoA <=> H2O + trans-2-Enoyl-OPC4-CoA in the cytosol. rxn07687 (EC 4.2.1.17), encoded by CP010523_2_1382 or CP010523_2_2785 or CP010523_2_2786 or CP010523_2_4884.
- H2O + (2E)-5-Methylhexa-2,4-dienoyl-CoA <=> 3-Hydroxy-5-methylhex-4-enoyl-CoA in the cytosol. 3-hydroxy-5-methylhex-4-enoyl-CoA hydro-lyase (EC 4.2.1.17), encoded by CP010523_2_1382 or CP010523_2_2785 or CP010523_2_2786 or CP010523_2_4884.
- NAD + 3-Hydroxy-5-methylhex-4-enoyl-CoA <=> H+ + NADH + 5-Methyl-3-oxo-4-hexenoyl-CoA in the cytosol. 3-hydroxy-5-methylhex-4-enoyl-CoA:NAD+ oxidoreductase (EC 1.1.1.35), encoded by CP010523_2_1382 or CP010523_2_2784 or CP010523_2_4884.
- (S)-3-Hydroxyoctadecanoyl-CoA <=> H2O + (2E)-Octadecenoyl-CoA in the cytosol. 3-hydroxyacyl-CoA dehydratase (3-hydroxyoctadecanoyl-CoA) (EC 4.2.1.17), encoded by CP010523_2_1382 or CP010523_2_2785 or CP010523_2_2786 or CP010523_2_4884.
- NAD + (S)-3-Hydroxyoctadecanoyl-CoA => H+ + NADH + 3-Oxostearoyl-CoA in the cytosol. 3-hydroxyacyl-CoA dehydrogenase (3-oxooctadecanoyl-CoA) (EC 1.1.1.35), encoded by CP010523_2_1382 or CP010523_2_2784 or CP010523_2_4884.
- CoA + 3-Oxostearoyl-CoA => H+ + Acetyl-CoA + Palmitoyl-CoA in the cytosol. 3-ketoacyl-CoA thiolase (EC 2.3.1.16, 2.3.1.9), encoded by CP010523_2_1381 or CP010523_2_2150 or CP010523_2_2710 or CP010523_2_2763 or CP010523_2_2782 or CP010523_2_4885 or CP010523_2_843.
- H2O + H+ + Methacrylyl-CoA <=> 3-Hydroxyisobutyryl-CoA in the cytosol. Enoyl-CoA hydratase (EC 4.2.1.17), encoded by CP010523_2_1382 or CP010523_2_2785 or CP010523_2_2786 or CP010523_2_4884.
- NAD + (2R)-3-hydroxy-2-methylpropanoate <=> H+ + NADH + (2S)-2-methyl-3-oxopropanoate in the cytosol. 3-Hydroxy-2-methylpropanoate:NAD+ oxidoreductase (EC 1.1.1.35), encoded by CP010523_2_1382 or CP010523_2_2784 or CP010523_2_4884.

Genes: CP010523_2_4378, CP010523_2_4824, CP010523_2_4977, CP010523_2_1381, CP010523_2_2150, CP010523_2_2710, CP010523_2_2763, CP010523_2_2782, CP010523_2_4885, CP010523_2_843, CP010523_2_1382, CP010523_2_2784, CP010523_2_4884, CP010523_2_1402, CP010523_2_2455, CP010523_2_310, CP010523_2_2785, CP010523_2_2786